Lreu_from_iBT721 (Lactobacillus_reuteri_MM41A_GEM): Cofactor and Prosthetic Group Biosynthesis
Organism: GEM for L.reuteri by templateiBT721
33 reactions and 41 genes.
The model file names no subsystems; reactions are grouped by the subsystem or pathway that their identifiers have in BiGG, VMH, KEGG or MetaCyc, so a group may be only a fragment of its pathway.

reaction | equation | compartment | EC | gene rule | PMID
CDPMEK: 4 cytidine 5 diphospho 2 C methyl D erythritol kinase | 4-(cytidine 5'-diphospho)-2-C-methyl-D-erythritol + ATP(4-) => 2-phospho-4-(cytidine 5'-diphospho)-2-C-methyl-D-erythritol + ADP + H+ | cytosol | 2.7.1.148 | MBLCLPDI_00233 | -
DB4PS: 3 4 Dihydroxy 2 butanone 4 phosphate | D-Ribulose 5-phosphate => 3,4-dihydroxy-2-butanone 4-phosphate + Formate + H+ | cytosol | 4.1.99.12 | MBLCLPDI_00966 | -
DHFS: dihydrofolate synthase | ATP(4-) + Dihydropteroate + L-Glutamate => ADP + 7,8-Dihydrofolate + H+ + phosphate | cytosol | 6.3.2.12, 6.3.2.17 | MBLCLPDI_01413 or MBLCLPDI_00560 | -
DHFR: dihydrofolate reductase | 7,8-Dihydrofolate + H+ + NADPH <=> NADP+ + 5,6,7,8-Tetrahydrofolate | cytosol | 1.5.1.3 | MBLCLPDI_00858 | -
DPR: 2 dehydropantoate 2 reductase | 2-Dehydropantoate + H+ + NADPH => NADP+ + (R)-Pantoate | cytosol | 1.1.1.169 | lp_2532_missing or MBLCLPDI_02031 | -
DXPS: 1 deoxy D xylulose 5 phosphate synthase | Glyceraldehyde 3-phosphate + H+ + pyruvate => CO2 + 1-deoxy-D-xylulose 5-phosphate | cytosol | 2.2.1.7 | MBLCLPDI_01045 | -
FLVR: flavin reductase | H+ + NADPH + Riboflavin => NADP+ + Reduced_riboflavin | cytosol | 1.5.1.30, 1.5.1.41 | MBLCLPDI_01718 | -
GLUCYS: gamma-glutamylcysteine synthetase | ATP(4-) + L-Cysteine + L-Glutamate => ADP + gamma-L-Glutamyl-L-cysteine + H+ + phosphate | cytosol | 6.3.2.2 | MBLCLPDI_00066 or lp_2324_missing | -
GTHS: glutathione synthase | ATP(4-) + gamma-L-Glutamyl-L-cysteine + Glycine => ADP + Reduced glutathione + H+ + phosphate | cytosol | 6.3.2.3 | MBLCLPDI_00066 | -
GTHOr: glutathione disulfide reductase | 2 Reduced glutathione + NADP+ <=> Oxidized glutathione + H+ + NADPH | cytosol | 1.8.1.7 | lp_0369_missing or lp_3267_missing or lp_1253_missing or MBLCLPDI_01561 | -
GLUTRS: Glutamyl tRNA synthetase | ATP(4-) + L-Glutamate + tRNA (Glu) => AMP + L-Glutamyl-tRNA(Glu) + H+ + Diphosphate | cytosol | 6.1.1, 6.1.1.17, 6.1.1.24 | MBLCLPDI_01336 | -
GTPCI: GTP cyclohydrolase I | GTP + H2O => 2-Amino-4-hydroxy-6-(erythro-1,2,3-trihydroxypropyl)dihydropteridine triphosphate + Formate + H+ | cytosol | 3.5.4.16 | MBLCLPDI_01414 | -
DNTPPA: Dihydroneopterin triphosphate pyrophosphatase | 2-Amino-4-hydroxy-6-(erythro-1,2,3-trihydroxypropyl)dihydropteridine triphosphate + H2O => Dihydroneopterin monophosphate + Diphosphate | cytosol | 3.6.1.67 | MBLCLPDI_01412 | -
GTPDPK: GTP diphosphokinase | ATP(4-) + GTP => AMP + Guanosine 3'-diphosphate 5'-triphosphate + H+ | cytosol | 2.7.6.5 | lp_0293_missing or MBLCLPDI_00648 or MBLCLPDI_00809 | -
HETZK: hydroxyethylthiazole kinase | 4-Methyl-5-(2-hydroxyethyl)-thiazole + ATP(4-) => 4-Methyl-5-(2-phosphoethyl)-thiazole + ADP + H+ | cytosol | 2.7.1.50 | MBLCLPDI_01138 | -
TMPPP: thiamine phosphate diphosphorylase | 2-Methyl-4-amino-5-hydroxymethylpyrimidine diphosphate + 4-Methyl-5-(2-phosphoethyl)-thiazole + H+ => Diphosphate + Thiamin monophosphate | cytosol | 2.5.1.3 | MBLCLPDI_01140 | -
HMPK1: hydroxymethylpyrimidine kinase ATP | 4-Amino-5-hydroxymethyl-2-methylpyrimidine + ATP(4-) => 4-Amino-2-methyl-5-phosphomethylpyrimidine + ADP + H+ | cytosol | 2.7.1.49 | MBLCLPDI_01139 | -
PMPK: phosphomethylpyrimidine kinase | 4-Amino-2-methyl-5-phosphomethylpyrimidine + ATP(4-) => 2-Methyl-4-amino-5-hydroxymethylpyrimidine diphosphate + ADP | cytosol | 2.7.4.7 | MBLCLPDI_01139 | -
IPDDI: isopentenyl diphosphate D isomerase | Isopentenyl diphosphate <=> Dimethylallyl diphosphate | cytosol | 5.3.3.2 | MBLCLPDI_00999 | -
DMATT: dimethylallyltranstransferase | Dimethylallyl diphosphate + Isopentenyl diphosphate => Geranyl diphosphate + Diphosphate | cytosol | 2.5.1.1 | MBLCLPDI_01313 | -
GRTT: geranyltranstransferase | Geranyl diphosphate + Isopentenyl diphosphate => Farnesyl diphosphate + Diphosphate | cytosol | 2.5.1.10 | MBLCLPDI_01313 | -
UDCPDPS: Undecaprenyl diphosphate synthase | Farnesyl diphosphate + 8 Isopentenyl diphosphate => 8 Diphosphate + Undecaprenyl diphosphate | cytosol | 2.5.1, 2.5.1.31, 2.5.1. | MBLCLPDI_01211 and lp_1134_missing and MBLCLPDI_00775 | -
MPTS: molybdopterin synthase | 2 MPT synthase sulfurylated small subunit MoaD SH + Precursor Z in molybdenum cofactor biosynthesis + H2O => 2 MPT synthase small subunit MoaD + molybdopterin + 3 H+ | cytosol | - | lp_1479_missing and MBLCLPDI_01117 | -
MOCOS: molybdenum cofactor synthase | molybdopterin <=> Molybdenum_cofactor | cytosol | - | MBLCLPDI_01106 | -
NADK: NAD kinase | ATP(4-) + NAD+ => ADP + H+ + NADP+ | cytosol | 2.7.1.23 | MBLCLPDI_00649 | -
NADS1: NAD synthase nh4 | ATP(4-) + Deamino-NAD+ + Ammonium => AMP + H+ + NAD+ + Diphosphate | cytosol | 6.3.1.5, 6.3.5.1 | MBLCLPDI_00311 | -
NNAM: nicotinamidase reversible | H2O + Nicotinamide <=> Nicotinate + Ammonium | cytosol | 3.5.1.19 | MBLCLPDI_00169 | -
PNTK: pantothenate kinase | ATP(4-) + (R)-Pantothenate => D-4'-Phosphopantothenate + ADP + H+ | cytosol | 2.7.1.33 | MBLCLPDI_01775 | -
PPCDC: phosphopantothenoylcysteine decarboxylase | N-((R)-4-Phosphopantothenoyl)-L-cysteine + H+ => CO2 + Pantetheine 4'-phosphate | cytosol | 4.1.1.36 | MBLCLPDI_01306 | -
PTPATi: pantetheine phosphate adenylyltransferase | ATP(4-) + H+ + Pantetheine 4'-phosphate <=> Dephospho-CoA + Diphosphate | cytosol | 2.7.7.3 | MBLCLPDI_00723 | -
DPCOAK: dephospho CoA kinase | ATP(4-) + Dephospho-CoA => ADP + CoA + H+ | cytosol | 2.7.1.24 | MBLCLPDI_01380 | -
RBFK: riboflavin kinase | ATP(4-) + Riboflavin => ADP + FMN + H+ | cytosol | 2.7.1.26 | lp_0850_missing or MBLCLPDI_00787 | -
FMNAT: FMN adenylyltransferase | ATP(4-) + FMN + H+ => FAD + Diphosphate | cytosol | 2.7.7.2 | MBLCLPDI_00787 or lp_0850_missing | -